Lactobacillus coryniformis subsp. coryniformis KCTC 3167 (Tjmoutinho/Lactobacillus): Phenylalanine, tyrosine and tryptophan biosynthesis
Organism: Loigolactobacillus coryniformis subsp. coryniformis KCTC 3167 = DSM 20001
10 reactions and 8 genes.
The model file names no subsystems; reactions are grouped by the subsystem or pathway that their identifiers have in BiGG, VMH, KEGG or MetaCyc, so a group may be only a fragment of its pathway.

1. (1S,2R)-1-C-(indol-3-yl)glycerol 3-phosphate D-glyceraldehyde-3-phosphate-lyase (rxn01682_c), EC 4.1.2.8, 4.2.1.20
   Indoleglycerol phosphate <=> Glyceraldehyde3-phosphate + indol  (cytosol)
   Genes: 913848_._3_._peg_._971

2. L-serine hydro-lyase (adding indole; L-tryptophan-forming) (rxn00474_c), EC 4.2.1.122, 4.2.1.20
   L-Serine + indol => H2O + L-Tryptophan  (cytosol)
   Genes: 913848_._3_._peg_._971

3. ATP:shikimate 3-phosphotransferase (rxn01739_c), EC 2.7.1.71
   ATP + Shikimate <=> ADP + H+ + 3-phosphoshikimate  (cytosol)
   Genes: 913848_._3_._peg_._2008

4. Prephenate:NAD+ oxidoreductase(decarboxylating) (rxn01268_c), EC 1.3.1.12
   NAD + Prephenate => NADH + CO2 + p-hydroxyphenylpyruvate  (cytosol)
   Genes: 913848_._3_._peg_._2007

5. Prephenate:NADP+ oxidoreductase(decarboxylating) (rxn01269_c), EC 1.3.1.13
   NADP + Prephenate => NADPH + CO2 + p-hydroxyphenylpyruvate  (cytosol)
   Genes: 913848_._3_._peg_._2007

6. Shikimate:NADP+ 3-oxidoreductase (rxn01740_c), EC 1.1.1.25, 1.1.1.282
   NADP + Shikimate <=> NADPH + H+ + 3-Dehydroshikimate  (cytosol)
   Genes: 913848_._3_._peg_._625

7. 5-O-(1-Carboxyvinyl)-3-phosphoshikimate phosphate-lyase (chorismate-forming) (rxn01255_c), EC 4.2.3.5
   5-O--1-Carboxyvinyl-3-phosphoshikimate => Phosphate + Chorismate  (cytosol)
   Genes: 913848_._3_._peg_._1365

8. Phosphoenolpyruvate:D-erythrose-4-phosphate C-(1-carboxyvinyl)transferase (phosphate hydrolysing, 2-carboxy-2-oxoethyl-forming) (rxn01332_c), EC 2.5.1.54, 4.1.2.15
   H2O + Phosphoenolpyruvate + D-Erythrose4-phosphate => Phosphate + DAHP  (cytosol)
   Genes: 913848_._3_._peg_._624

9. 2-Dehydro-3-deoxy-D-arabino-heptonate 7-phosphate phosphate-lyase (cyclyzing) (rxn02212_c), EC 4.2.3.4
   DAHP => Phosphate + 5-Dehydroquinate  (cytosol)
   Genes: 913848_._3_._peg_._623

10. 3-Dehydroquinate hydro-lyase (rxn02213_c), EC 4.2.1.10
   5-Dehydroquinate => H2O + 3-Dehydroshikimate  (cytosol)
   Genes: 913848_._3_._peg_._365